One subsystem of Bradyrhizobium japonicum USDA 110 SEED model (ModelSEED/ProjectNotebooks), a genome-scale metabolic model of Bradyrhizobium diazoefficiens USDA 110: 5 reactions and 10 genes.

- Glyceraldehyde3-phosphate + Sedoheptulose7-phosphate ⇌ ribose-5-phosphate + D-Xylulose5-phosphate in the cytosol. Sedoheptulose-7-phosphate:D-glyceraldehyde-3-phosphate (EC 2.2.1.1), encoded by peg.1524 or (peg.2168 and peg.2169) or peg.2583 or (peg.5426 and peg.5427).
- D-fructose-6-phosphate + Glyceraldehyde3-phosphate ⇌ D-Xylulose5-phosphate + D-Erythrose4-phosphate in the cytosol. D-Fructose 6-phosphate:D-glyceraldehyde-3-phosphate glycolaldehyde (EC 2.2.1.1), encoded by peg.1524 or (peg.2168 and peg.2169) or peg.2583 or (peg.5426 and peg.5427).
- D-Ribulose5-phosphate ⇌ D-Xylulose5-phosphate in the cytosol. D-Ribulose-5-phosphate 3-epimerase (EC 5.1.3.1), encoded by peg.2588 or peg.5680.
- Glyceraldehyde3-phosphate + Sedoheptulose7-phosphate ⇌ D-fructose-6-phosphate + D-Erythrose4-phosphate in the cytosol. Sedoheptulose-7-phosphate:D-glyceraldehyde-3-phosphate (EC 2.2.1.2), encoded by peg.6758.
- NADP + beta-D-Glucose 6-phosphate ⇌ NADPH + H+ + 6-phospho-D-glucono-1-5-lactone in the cytosol. beta-D-Glucose-6-phosphate:NADP+ 1-oxoreductase (EC 1.1.1.49), encoded by peg.6760.

Subsystem: Pentose phosphate pathway